Methionine Metabolism in Bacillus subtilis subsp. subtilis str. 168
Subsystem of SwH2_transposed_filled_constrained (YahyaFarooqi/AntiGEM), a genome-scale metabolic model of Bacillus subtilis subsp. subtilis str. 168. It holds 7 reactions and 6 genes.
The model file names no subsystems; reactions are grouped by the subsystem or pathway that their identifiers have in BiGG, VMH, KEGG or MetaCyc, so a group may be only a fragment of its pathway.

reaction | equation | compartment | EC | gene rule | PMID
Cytosine 5 methyltransferase | S-Adenosyl-L-methionine + Cytosine ⇌ 5-Methylcytosine + S-Adenosyl-L-homocysteine + H+ | cytosol | 2.1.1.37 | mtbP | -
Homoserine O-succinyltransferase | L-Homoserine + Succinyl-CoA ⇌ Coenzyme A + O-Succinyl-L-homoserine | cytosol | 2.3.1.46 | metAA | -
O succinylhomoserine lyase  H2S | Hydrogen sulfide + O-Succinyl-L-homoserine → L-Homocysteine + Succinate | cytosol | 2.5.1.48, 2.5.1.- | metI | -
Cystathionine beta synthase | L-Homocysteine + L-Serine → L-Cystathionine + H2O | cytosol | 4.2.1.22 | mccA | -
Cystathionine g lyase | L-Cystathionine + H2O → 2-Oxobutanoate + L-Cysteine + Ammonium | cytosol | 4.4.1.1 | mccB | -
Methionine synthase | 5-Methyltetrahydrofolate + L-Homocysteine → H+ + L-Methionine + 5,6,7,8-Tetrahydrofolate | cytosol | 2.1.1.13 | metE | -
O succinylhomoserine lyase  elimination   reversible | H2O + O-Succinyl-L-homoserine → 2-Oxobutanoate + H+ + Ammonium + Succinate | cytosol | 4.2.99.9, 2.5.1.48 | metI | -